Pathway: Ascorbate and aldarate metabolism - Mycobacterium avium subsp. avium
KEGG pathway mavm00053
Organism: Mycobacterium avium subsp. avium (Prokaryotes > Bacteria > Actinomycetota > Mycobacterium)
Derived from the reference map by orthology, which does not show that the pathway is active here.
Only part of this genome's gene assignments is listed here.
Class: Metabolism > Carbohydrate metabolism

Reactions
UDP-glucose => UDP-glucuronate. UDP-glucose + H2O + 2 NAD+ <=> UDP-glucuronate + 2 NADH + 2 H+ (R00286, EC 1.1.1.22). Catalysed by UDPglucose 6-dehydrogenase: tuaD (MAA44156_01195), ywqF_1 (MAA44156_03534), ywqF_2 (MAA44156_04263).
L-Galactose => L-Galactono-1,4-lactone. L-Galactose + NAD+ <=> L-Galactono-1,4-lactone + NADH + H+ (R07675, EC 1.1.1.122). Catalysed by D-threo-aldose 1-dehydrogenase: fdh (MAA44156_03137).
D-Glucuronolactone <=> D-Glucarate. D-Glucuronolactone + NAD+ + 2 H2O <=> D-Glucarate + NADH + H+ (R02957, EC 1.2.1.3). Catalysed by aldehyde dehydrogenase (NAD+): ald_1 (MAA44156_00616), aldA (MAA44156_02471), ald_3 (MAA44156_02925), ald_4 (MAA44156_03328), geoB_3 (MAA44156_04384), calB (MAA44156_04496).
2,5-Dioxopentanoate <=> 2-Oxoglutarate. 2,5-Dioxopentanoate + NADP+ + H2O <=> 2-Oxoglutarate + NADPH + H+ (R00264, EC 1.2.1.3). Catalysed by aldehyde dehydrogenase (NAD+): ald_1, aldA, ald_3, ald_4, geoB_3, calB.

Modules complete in this genome
UDP-GlcA/GalA biosynthesis, UDP-Glc => UDP-GlcA => UDP-GalA (M00999)
